SRR9219846.asm1 (Gibbons-Lab/2021_microbiome_course_data): Cell Envelope Biosynthesis, Cellulose Metabolism
Organism: an organism or community that the file does not name
3 reactions and 5 genes.
The model file names no subsystems; reactions are grouped by the subsystem or pathway that their identifiers have in BiGG, VMH, KEGG or MetaCyc, so a group may be only a fragment of its pathway.

1. Cellulose synthase  UDP forming
   H2O [cytosol] + 4 UDPglucose [cytosol] => Cellulose (n=4 repeating units) [periplasm] + 4 H+ [cytosol] + 4 UDP [cytosol]
   Genes: k141_293_10 and k141_293_12 and k141_293_13

2. Endo 1 4 D glucanase cellolose
   Cellulose (n=4 repeating units) + H2O => 2 Cellobiose  (periplasm)
   Genes: k141_293_11

3. Beta glucosidase  periplasmic
   Cellobiose + H2O => 2 D-Glucose  (periplasm)
   Genes: k141_89_7

Genes: k141_89_7, k141_293_11, k141_293_10, k141_293_12, k141_293_13